One subsystem of b2276_del (aarthi31/MetQuest-OLD), a genome-scale metabolic model of Escherichia coli str. K-12 substr. MG1655: 160 reactions and 137 genes.
The model file names no subsystems; reactions are grouped by the subsystem or pathway that their identifiers have in BiGG, VMH, KEGG or MetaCyc, so a group may be only a fragment of its pathway.

1. acyl carrier protein synthase, EC 2.7.8.7
   apoprotein acyl carrier protein RHO + CoA -> acyl carrier protein + H + Adenosine 3 5 bisphosphate  (cytosol)
   Genes: acpS [b2563] or acpT [b3475]

2. 4 amino 4 deoxychorismate synthase, EC 2.6.1.85
   chorismate + L Glutamine -> 4 amino 4 deoxychorismate + L Glutamate  (cytosol)
   Genes: pabA [b3360] and pabB [b1812]

3. 4 aminobenzoate synthase, EC 4.1.3.38
   4 amino 4 deoxychorismate -> 4 Aminobenzoate + H + Pyruvate  (cytosol)
   Genes: pabC [b1096]

4. dihydropteroate synthase, EC 2.5.1.15
   4 Aminobenzoate + 6 hydroxymethyl dihydropterin pyrophosphate -> Dihydropteroate + Diphosphate  (cytosol)
   Genes: folP [b3177]

5. dihydrofolate synthase, EC 6.3.2.12, 6.3.2.17
   ATP + Dihydropteroate + L Glutamate -> ADP + 7 8 Dihydrofolate + H + Phosphate  (cytosol)
   Genes: folC [b2315]

6. dihydrofolate reductase, EC 1.5.1.3
   7 8 Dihydrofolate + H + Nicotinamide adenine dinucleotide phosphate reduced <-> NADP+ + 5 6 7 8 Tetrahydrofolate  (cytosol)
   Genes: folM [b1606] or folA [b0048]

7. 1 deoxy D xylulose 5 phosphate synthase, EC 2.2.1.7
   Glyceraldehyde 3 phosphate + H + Pyruvate -> CO2 + 1 deoxy D xylulose 5 phosphate  (cytosol)
   Genes: dxs [b0420]

8. 1 deoxy D xylulose reductoisomerase, EC 1.1.1.267
   1 deoxy D xylulose 5 phosphate + H + Nicotinamide adenine dinucleotide phosphate reduced -> 2 C methyl D erythritol 4 phosphate + NADP+  (cytosol)
   Genes: dxr [b0173]

9. 2 C methyl D erythritol 4 phosphate cytidylyltransferase, EC 2.7.7.60
   2 C methyl D erythritol 4 phosphate + CTP + H -> 4 cytidine 5 diphospho 2 C methyl D erythritol + Diphosphate  (cytosol)
   Genes: ispD [b2747]

10. 4 cytidine 5 diphospho 2 C methyl D erythritol kinase, EC 2.7.1.148
   4 cytidine 5 diphospho 2 C methyl D erythritol + ATP -> 2 phospho 4 cytidine 5 diphospho 2 C methyl D erythritol + ADP + H  (cytosol)
   Genes: ispE [b1208]

11. 2 C methyl D erythritol 2 4 cyclodiphosphate synthase, EC 4.6.1.12
   2 phospho 4 cytidine 5 diphospho 2 C methyl D erythritol -> 2 C methyl D erythritol 2 4 cyclodiphosphate + CMP  (cytosol)
   Genes: ispF [b2746]

12. 2C methyl D erythritol 2 4 cyclodiphosphate dehydratase
   2 C methyl D erythritol 2 4 cyclodiphosphate + Nicotinamide adenine dinucleotide reduced -> 1 hydroxy 2 methyl 2 E butenyl 4 diphosphate + H2O + NAD+  (cytosol)
   Genes: ispG [b2515]

13. 1 hydroxy 2 methyl 2 E butenyl 4 diphosphate reductase dmpp, EC 1.17.1.2
   1 hydroxy 2 methyl 2 E butenyl 4 diphosphate + H + Nicotinamide adenine dinucleotide reduced -> Dimethylallyl diphosphate + H2O + NAD+  (cytosol)
   Genes: ispH [b0029]

14. dimethylallyltranstransferase, EC 2.5.1.1
   Dimethylallyl diphosphate + Isopentenyl diphosphate -> Geranyl diphosphate + Diphosphate  (cytosol)
   Genes: ispA [b0421]

15. geranyltranstransferase, EC 2.5.1.10
   Geranyl diphosphate + Isopentenyl diphosphate -> Farnesyl diphosphate + Diphosphate  (cytosol)
   Genes: ispA [b0421]

16. Heme O synthase, EC 2.5.1.-
   Farnesyl diphosphate + H2O + Protoheme -> Heme O + Diphosphate  (cytosol)
   Genes: cyoE [b0428]

17. Octaprenyl pyrophosphate synthase, EC 2.5.1.90
   Farnesyl diphosphate + 5 Isopentenyl diphosphate -> all trans Octaprenyl diphosphate + 5 Diphosphate  (cytosol)
   Genes: ispB [b3187]

18. 1 4 dihydroxy 2 naphthoate octaprenyltransferase, EC 2.5.1.74
   1 4 Dihydroxy 2 naphthoate + H + all trans Octaprenyl diphosphate -> 2 Demethylmenaquinol 8 + CO2 + Diphosphate  (cytosol)
   Genes: menA [b3930]

19. S adenosylmethione2 demthylmenaquinole methyltransferase menaquinone 8, EC 2.1.1.163
   2 Demethylmenaquinol 8 + S Adenosyl L methionine -> S Adenosyl L homocysteine + H + Menaquinol 8  (cytosol)
   Genes: ubiE [b3833]

20. Hydroxybenzoate octaprenyltransferase, EC 2.5.1.39
   4 Hydroxybenzoate + all trans Octaprenyl diphosphate -> 3 Octaprenyl 4 hydroxybenzoate + Diphosphate  (cytosol)
   Genes: ubiA [b4040]

21. Octaprenyl hydroxybenzoate decarboxylase, EC 4.1.1.98
   3 Octaprenyl 4 hydroxybenzoate + H -> 2 Octaprenylphenol + CO2  (cytosol)
   Genes: ubiD [b3843] or ubiX [b2311]

22. 2 Octaprenylphenol hydroxylase
   2 Octaprenylphenol + 0.5 O2 -> 2 Octaprenyl 6 hydroxyphenol  (cytosol)
   Genes: ubiB [b3835]

23. 2 octaprenyl 6 hydroxyphenol methylase, EC 2.1.1.222
   2 Octaprenyl 6 hydroxyphenol + S Adenosyl L methionine -> 2 Octaprenyl 6 methoxyphenol + S Adenosyl L homocysteine + H  (cytosol)
   Genes: ubiG [b2232]

24. 2 octaprenyl 6 methoxyphenol hydroxylase
   2 Octaprenyl 6 methoxyphenol + 0.5 O2 -> 2 Octaprenyl 6 methoxy 1 4 benzoquinol  (cytosol)
   Genes: ubiH [b2907]

25. 2 Octaprenyl 6 methoxy benzoquinol methylase, EC 2.1.1.201
   2 Octaprenyl 6 methoxy 1 4 benzoquinol + S Adenosyl L methionine -> 2 Octaprenyl 3 methyl 6 methoxy 1 4 benzoquinol + S Adenosyl L homocysteine + H  (cytosol)
   Genes: ubiE [b3833]

26. 2 Octaprenyl 3 methyl 6 methoxy 1 4 benzoquinol hydroxylase
   2 Octaprenyl 3 methyl 6 methoxy 1 4 benzoquinol + 0.5 O2 -> 2 Octaprenyl 3 methyl 5 hydroxy 6 methoxy 1 4 benzoquinol  (cytosol)
   Genes: ubiF [b0662]

27. 3 Dimethylubiquinonol 3 methyltransferase, EC 2.1.1.64
   2 Octaprenyl 3 methyl 5 hydroxy 6 methoxy 1 4 benzoquinol + S Adenosyl L methionine -> S Adenosyl L homocysteine + H + Ubiquinol 8  (cytosol)
   Genes: ubiG [b2232]

28. 2 Octaprenyl 3 methyl 6 methoxy 1 4 benzoquinol hydroxylase anaerobic
   2 Octaprenyl 3 methyl 6 methoxy 1 4 benzoquinol + 2 ATP + 3 H2O + NAD+ -> 2 Octaprenyl 3 methyl 5 hydroxy 6 methoxy 1 4 benzoquinol + 2 ADP + 3 H + Nicotinamide adenine dinucleotide reduced + 2 Phosphate  (cytosol)

29. 2 octaprenyl 6 methoxyphenol hydroxylase anaerobic
   2 Octaprenyl 6 methoxyphenol + 2 ATP + 3 H2O + NAD+ -> 2 Octaprenyl 6 methoxy 1 4 benzoquinol + 2 ADP + 3 H + Nicotinamide adenine dinucleotide reduced + 2 Phosphate  (cytosol)

30. 2 Octaprenylphenol hydroxylase anaerobic
   2 Octaprenylphenol + 2 ATP + 3 H2O + NAD+ -> 2 Octaprenyl 6 hydroxyphenol + 2 ADP + 3 H + Nicotinamide adenine dinucleotide reduced + 2 Phosphate  (cytosol)

31. Undecaprenyl diphosphate synthase, EC 2.5.1, 2.5.1.31, 2.5.1.
   Farnesyl diphosphate + 8 Isopentenyl diphosphate -> 8 Diphosphate + Undecaprenyl diphosphate  (cytosol)
   Genes: ispU [b0174]

32. isopentenyl diphosphate D isomerase, EC 5.3.3.2
   Isopentenyl diphosphate <-> Dimethylallyl diphosphate  (cytosol)
   Genes: idi [b2889]

33. 1 hydroxy 2 methyl 2 E butenyl 4 diphosphate reductase ipdp, EC 1.17.1.2
   1 hydroxy 2 methyl 2 E butenyl 4 diphosphate + H + Nicotinamide adenine dinucleotide reduced -> H2O + Isopentenyl diphosphate + NAD+  (cytosol)
   Genes: ispH [b0029]

34. Pyridoxine 5 phosphate synthase
   1 deoxy D xylulose 5 phosphate + NAD+ + O Phospho 4 hydroxy L threonine -> CO2 + 2 H2O + H + Nicotinamide adenine dinucleotide reduced + Pyridoxine 5 phosphate + Phosphate  (cytosol)
   Genes: pdxA [b0052] and pdxJ [b2564]

35. pyridoxine 5 phosphate oxidase anaerboic
   NAD+ + Pyridoxine 5 phosphate -> H + Nicotinamide adenine dinucleotide reduced + Pyridoxal 5 phosphate  (cytosol)

36. D alanine transaminase
   D Alanine + Pyridoxal 5 phosphate -> Pyridoxamine 5 phosphate + Pyruvate  (cytosol)
   Genes: glyA [b2551] or ltaE [b0870]

37. hypothetical enyme, EC 3.1.3.74
   H2O + Pyridoxamine 5 phosphate -> Phosphate + Pyridoxamine  (cytosol)

38. pyridoxamine kinase, EC 2.7.1.35
   ATP + Pyridoxamine -> ADP + H + Pyridoxamine 5 phosphate  (cytosol)
   Genes: pdxK [b2418]

39. pyridoxamine 5 phosphate oxidase, EC 1.4.3.5
   H2O + O2 + Pyridoxamine 5 phosphate -> Hydrogen peroxide + Ammonium + Pyridoxal 5 phosphate  (cytosol)
   Genes: pdxH [b1638]

40. alanine transaminase
   L Alanine + Pyridoxal 5 phosphate -> Pyridoxamine 5 phosphate + Pyruvate  (cytosol)
   Genes: ltaE [b0870] or glyA [b2551]

41. Pyridoxal 5 phosphate phosphatase, EC 3.1.3.74
   H2O + Pyridoxal 5 phosphate -> Phosphate + Pyridoxal  (cytosol)

42. pyridoxal kinase, EC 2.7.1.35
   ATP + Pyridoxal -> ADP + H + Pyridoxal 5 phosphate  (cytosol)
   Genes: pdxK [b2418] or pdxY [b1636]

43. pyridoxine 5 phosphate oxidase, EC 1.4.3.5
   O2 + Pyridoxine 5 phosphate -> Hydrogen peroxide + Pyridoxal 5 phosphate  (cytosol)
   Genes: pdxH [b1638]

44. Pyridoxine 5 phosphate phosphatase, EC 3.1.3.74
   H2O + Pyridoxine 5 phosphate -> Phosphate + Pyridoxine  (cytosol)

45. pyridoxine kinase, EC 2.7.1.35
   ATP + Pyridoxine -> ADP + H + Pyridoxine 5 phosphate  (cytosol)
   Genes: pdxK [b2418]

46. thiazole phosphate synthesis
   ATP + L Cysteine + 1 deoxy D xylulose 5 phosphate + L Tyrosine -> 4 Hydroxy benzyl alcohol + 4 Methyl 5 2 phosphoethyl thiazole + L Alanine + AMP + CO2 + H2O + H + Diphosphate  (cytosol)
   Genes: iscS [b2530] and thiF [b3992] and (thiH [b3990] and thiG [b3991]) and thiI [b0423] and thiS [b4407]

47. thiamine phosphate diphosphorylase, EC 2.5.1.3
   2 Methyl 4 amino 5 hydroxymethylpyrimidine diphosphate + 4 Methyl 5 2 phosphoethyl thiazole + H -> Diphosphate + Thiamin monophosphate  (cytosol)
   Genes: thiE [b3993]

48. thiamine phosphate kinase, EC 2.7.4.16
   ATP + Thiamin monophosphate -> ADP + Thiamine diphosphate  (cytosol)
   Genes: thiL [b0417]

49. 2 oxoglutarate decarboxylase, EC 4.1.1.71
   2 Oxoglutarate + H + Thiamine diphosphate -> CO2 + Succinate semialdehyde thiamin diphosphate anion  (cytosol)
   Genes: menD [b2264]

50. 2 succinyl 6 hydroxy 2 4 cyclohexadiene 1 carboxylate synthase
   Isochorismate + Succinate semialdehyde thiamin diphosphate anion -> 2 Succinyl 6 hydroxy 2 4 cyclohexadiene 1 carboxylate + Pyruvate + Thiamine diphosphate  (cytosol)
   Genes: menD [b2264]

51. O succinylbenzoate CoA synthase, EC 4.2.1.113
   2 Succinyl 6 hydroxy 2 4 cyclohexadiene 1 carboxylate -> H2O + o Succinylbenzoate  (cytosol)
   Genes: menC [b2261]

52. o succinylbenzoate CoA ligase, EC 6.2.1.26
   ATP + CoA + o Succinylbenzoate -> AMP + Diphosphate + O Succinylbenzoyl CoA  (cytosol)
   Genes: menE [b2260]

53. naphthoate synthase, EC 4.1.3.36
   O Succinylbenzoyl CoA -> CoA + 1 4 Dihydroxy 2 naphthoate  (cytosol)
   Genes: menB [b2262]

54. thiamin pyrophosphatase, EC 3.6.1, 3.6.1.-, 3.6.1.15
   H2O + Thiamine diphosphate -> H + Phosphate + Thiamin monophosphate  (cytosol)
   Genes: nudJ [b1134]

55. 8 amino 7 oxononanoate synthase, EC 2.3.1.47
   L Alanine + H + Pimeloyl CoA <-> 8 Amino 7 oxononanoate + CO2 + CoA  (cytosol)
   Genes: bioF [b0776]

56. adenosylmethionine 8 amino 7 oxononanoate transaminase, EC 2.6.1.62
   8 Amino 7 oxononanoate + S Adenosyl L methionine <-> S Adenosyl 4 methylthio 2 oxobutanoate + 7 8 Diaminononanoate  (cytosol)
   Genes: bioA [b0774]

57. dethiobiotin synthase, EC 6.3.3.3
   ATP + CO2 + 7 8 Diaminononanoate -> ADP + Dethiobiotin + 3 H + Phosphate  (cytosol)
   Genes: bioD [b0778]

58. Biotin synthase, EC 2.8.1.6
   S Adenosyl L methionine + Dethiobiotin + Sulfur S -> Biotin + 5 Deoxyadenosine + H + L Methionine  (cytosol)
   Genes: bioB [b0775]

59. 5 deoxyadenosine nuclosidase
   5 Deoxyadenosine + H2O -> 5 deoxyribose + Adenine  (cytosol)
   Genes: mtn [b0159]

60. gamma glutamylcysteine synthetase, EC 6.3.2.2
   ATP + L Cysteine + L Glutamate -> ADP + gamma L Glutamyl L cysteine + H + Phosphate  (cytosol)
   Genes: gshA [b2688]

61. glutathione synthetase, EC 6.3.2.3
   ATP + gamma L Glutamyl L cysteine + Glycine -> ADP + Reduced glutathione + H + Phosphate  (cytosol)
   Genes: gshB [b2947]

62. formaldehyde glutathione ligase spontaneous, EC 4.4.1.22
   Formaldehyde + Reduced glutathione <-> hydroxymethylglutathione  (cytosol)
   Genes: none (spontaneous)

63. formaldehyde dehydrogenase, EC 1.1.1, 1.1.1.284
   hydroxymethylglutathione + NAD+ <-> S Formylglutathione + H + Nicotinamide adenine dinucleotide reduced  (cytosol)
   Genes: frmA [b0356]

64. S Formylglutathione hydralase, EC 3.1.2.12
   S Formylglutathione + H2O -> Formate + Reduced glutathione + H  (cytosol)
   Genes: frmB [b0355] or yeiG [b2154]

65. glutathione oxidoreductase, EC 1.8.1.7
   Oxidized glutathione + H + Nicotinamide adenine dinucleotide phosphate reduced <-> 2 Reduced glutathione + NADP+  (cytosol)
   Genes: gor [b3500]

66. Glutamyl tRNA synthetase, EC 6.1.1, 6.1.1.17, 6.1.1.24
   ATP + L Glutamate + tRNA Glu R -> AMP + L Glutamyl tRNA Glu + Diphosphate  (cytosol)
   Genes: gltX [b2400]

67. glutamyl tRNA reductase, EC 1.2.1.70
   L Glutamyl tRNA Glu + H + Nicotinamide adenine dinucleotide phosphate reduced -> L Glutamate 1 semialdehyde + NADP+ + tRNA Glu R  (cytosol)
   Genes: hemA [b1210]

68. glutamate 1 semialdehyde aminotransferase, EC 5.4.3.8
   L Glutamate 1 semialdehyde <-> 5 Amino 4 oxopentanoate  (cytosol)
   Genes: hemL [b0154]

69. porphobilinogen synthase, EC 4.2.1.24
   2 5 Amino 4 oxopentanoate -> 2 H2O + H + Porphobilinogen  (cytosol)
   Genes: hemB [b0369]

70. hydroxymethylbilane synthase, EC 2.5.1.61, 4.3.1.8
   H2O + 4 Porphobilinogen -> Hydroxymethylbilane + 4 Ammonium  (cytosol)
   Genes: hemC [b3805]

71. uroporphyrinogen III synthase, EC 4.2.1.75
   Hydroxymethylbilane -> H2O + Uroporphyrinogen III  (cytosol)
   Genes: hemD [b3804]

72. uroporphyrinogen methyltransferase, EC 2.1.1.107
   2 S Adenosyl L methionine + Uroporphyrinogen III -> 2 S Adenosyl L homocysteine + dihydrosirohydrochlorin + H  (cytosol)
   Genes: hemX [b3803] or cysG [b3368]

73. sirohydrochlorin dehydrogenase NAD, EC 1.3.1.76
   dihydrosirohydrochlorin + NAD+ -> H + Nicotinamide adenine dinucleotide reduced + sirohydrochlorin  (cytosol)
   Genes: cysG [b3368]

74. sirohydrochlorin ferrochetalase, EC 4.99.1.4
   Fe2 + sirohydrochlorin -> 3 H + Siroheme  (cytosol)
   Genes: cysG [b3368]

75. uroporphyrinogen decarboxylase uroporphyrinogen III, EC 4.1.1.37
   4 H + Uroporphyrinogen III -> 4 CO2 + Coproporphyrinogen III  (cytosol)
   Genes: hemE [b3997]

76. coproporphyrinogen oxidase O2 required, EC 1.3.3.3
   Coproporphyrinogen III + 2 H + O2 -> 2 CO2 + 2 H2O + Protoporphyrinogen IX  (cytosol)
   Genes: hemF [b2436]

77. protoporphyrinogen oxidase aerobic, EC 1.3.3.4
   1.5 O2 + Protoporphyrinogen IX -> 3 H2O + Protoporphyrin  (cytosol)
   Genes: hemG [b3850]

78. Ferrochelatase, EC 4.99.1.1
   Fe2 + Protoporphyrin -> 2 H + Protoheme  (cytosol)
   Genes: hemH [b0475]

79. protoporphyrinogen oxidase anaerobic, EC 1.3.3.4
   3 Fumarate + Protoporphyrinogen IX -> Protoporphyrin + 3 Succinate  (cytosol)
   Genes: hemG [b3850]

80. Oxygen Independent coproporphyrinogen III oxidase, EC 1.3.98.3, 1.3.99.22
   2 S Adenosyl L methionine + Coproporphyrinogen III -> 2 CO2 + 2 5 Deoxyadenosine + 2 L Methionine + Protoporphyrinogen IX  (cytosol)
   Genes: hemN [b3867]

81. O Phospho 4 hydroxy L threonine2 oxoglutarate aminotransferase, EC 2.6.1.52
   L Glutamate + 2 Oxo 3 hydroxy 4 phosphobutanoate <-> 2 Oxoglutarate + O Phospho 4 hydroxy L threonine  (cytosol)
   Genes: serC [b0907]

82. 4 Hydroxy L threonine synthase, EC 4.2.3, 4.2.3.1
   H2O + O Phospho 4 hydroxy L threonine -> 4 Hydroxy L threonine + Phosphate  (cytosol)
   Genes: thrC [b0004]

83. 4 amino 2 methyl 5 phosphomethylpyrimidine synthetase
   5 amino 1 5 phospho D ribosyl imidazole + H2O + NAD+ -> 4 Amino 2 methyl 5 phosphomethylpyrimidine + 2 Formate + 3 H + Nicotinamide adenine dinucleotide reduced  (cytosol)
   Genes: thiC [b3994]

84. phosphomethylpyrimidine kinase, EC 2.7.4.7
   4 Amino 2 methyl 5 phosphomethylpyrimidine + ATP -> 2 Methyl 4 amino 5 hydroxymethylpyrimidine diphosphate + ADP  (cytosol)
   Genes: thiD [b2103]

85. 2 Methyl 4 amino 5 hydroxymethylpyrimidine diphosphatase
   2 Methyl 4 amino 5 hydroxymethylpyrimidine diphosphate + H2O -> 4 Amino 2 methyl 5 phosphomethylpyrimidine + H + Phosphate  (cytosol)
   Genes: cof [b0446] or nudJ [b1134]

86. aspartate 1 decarboxylase, EC 4.1.1.11, 4.1.1.15
   L Aspartate + H -> beta Alanine + CO2  (cytosol)
   Genes: panD [b0131]

87. pantothenate synthase, EC 6.3.2.1
   beta Alanine + ATP + R Pantoate -> AMP + H + R Pantothenate + Diphosphate  (cytosol)
   Genes: panC [b0133]

88. pantothenate kinase, EC 2.7.1.33
   ATP + R Pantothenate -> D 4 Phosphopantothenate + ADP + H  (cytosol)
   Genes: coaA [b3974]

89. phosphopantothenate cysteine ligase, EC 6.3.2.5
   D 4 Phosphopantothenate + CTP + L Cysteine -> N R 4 Phosphopantothenoyl L cysteine + CMP + H + Diphosphate  (cytosol)
   Genes: dfp [b3639]

90. phosphopantothenoylcysteine decarboxylase, EC 4.1.1.36
   N R 4 Phosphopantothenoyl L cysteine + H -> CO2 + Pantetheine 4 phosphate  (cytosol)
   Genes: dfp [b3639]

91. pantetheine phosphate adenylyltransferase, EC 2.7.7.3
   ATP + H + Pantetheine 4 phosphate -> Dephospho CoA + Diphosphate  (cytosol)
   Genes: coaD [b3634]

92. dephospho CoA kinase, EC 2.7.1.24
   ATP + Dephospho CoA -> ADP + CoA + H  (cytosol)
   Genes: coaE [b0103]

93. triphosphoribosyl dephospho CoA synthase, EC 2.4.2.52
   ATP + Dephospho CoA -> 2 5 triphosphoribosyl 3 dephospho CoA + Adenine  (cytosol)
   Genes: citG [b0613]

94. L aspartate oxidase
   L Aspartate + Ubiquinone 8 -> H + Iminoaspartate + Ubiquinol 8  (cytosol)
   Genes: nadB [b2574]

95. quinolinate synthase, EC 2.5.1.72
   Dihydroxyacetone phosphate + Iminoaspartate -> 2 H2O + Phosphate + Quinolinate  (cytosol)
   Genes: nadA [b0750]

96. nicotinate nucleotide diphosphorylase carboxylating, EC 2.4.2.19
   2 H + 5 Phospho alpha D ribose 1 diphosphate + Quinolinate -> CO2 + Nicotinate D ribonucleotide + Diphosphate  (cytosol)
   Genes: nadC [b0109]

97. Nicotinate nucleotide dimethylbenzimidazole phosphoribosyltransferase, EC 2.4.2.21
   5 6 Dimethylbenzimidazole + Nicotinate D ribonucleotide -> N1 5 Phospho alpha D ribosyl 5 6 dimethylbenzimidazole + H + Nicotinate  (cytosol)
   Genes: cobT [b1991]

98. alpha ribazole 5 phosphate phosphatase, EC 3.1.3.73
   N1 5 Phospho alpha D ribosyl 5 6 dimethylbenzimidazole + H2O -> Phosphate + N1 alpha D ribosyl 5 6 dimethylbenzimidazole  (cytosol)
   Genes: cobC [b0638]

99. Adenosylcobalamin 5 phosphate synthase, EC 2.7.8.26
   Adenosine GDP cobinamide + N1 alpha D ribosyl 5 6 dimethylbenzimidazole -> Adenosylcobalamin + GMP + H  (cytosol)
   Genes: cobS [b1992]

100. cob I alamin adenosyltransferase, EC 2.5.1.17
   ATP + Cob I alamin + H <-> Adenosylcobalamin + Inorganic triphosphate  (cytosol)
   Genes: btuR [b1270]

101. Cobinamide adenyltransferase, EC 2.5.1.17
   ATP + Cobinamide + H <-> Adenosyl cobinamide + Inorganic triphosphate  (cytosol)
   Genes: btuR [b1270]

102. Adenosyl cobinamide kinase, EC 2.7.1.156
   Adenosyl cobinamide + ATP -> Adenosyl cobinamide phosphate + ADP + H  (cytosol)
   Genes: cobU [b1993]

103. Adenosyl cobinamide phosphate guanyltransferase, EC 2.7.7.62
   Adenosyl cobinamide phosphate + GTP + H -> Adenosine GDP cobinamide + Diphosphate  (cytosol)
   Genes: cobU [b1993]

104. nicotinic acid mononucleotide pyrophosphorylase, EC 6.3.4.21
   ATP + H2O + Nicotinate + 5 Phospho alpha D ribose 1 diphosphate -> ADP + Nicotinate D ribonucleotide + Phosphate + Diphosphate  (cytosol)
   Genes: pncB [b0931]

105. L aspartate oxidase
   L Aspartate + Menaquinone 8 -> H + Iminoaspartate + Menaquinol 8  (cytosol)
   Genes: nadB [b2574]

106. L aspartate oxidase, EC 1.5.99
   L Aspartate + Fumarate -> H + Iminoaspartate + Succinate  (cytosol)
   Genes: nadB [b2574]

107. L aspartate oxidase, EC 1.4.3.16
   L Aspartate + O2 -> Hydrogen peroxide + H + Iminoaspartate  (cytosol)
   Genes: nadB [b2574]

108. Biotin sulfoxide reductase
   d biotin d sulfoxide + H + Nicotinamide adenine dinucleotide reduced -> Biotin + H2O + NAD+  (cytosol)
   Genes: bisC [b3551]

109. Biotin sulfoxide reductase, EC 1.-.-.-
   d biotin d sulfoxide + H + Nicotinamide adenine dinucleotide phosphate reduced -> Biotin + H2O + NADP+  (cytosol)
   Genes: bisC [b3551]

110. Chorismate pyruvate lyase, EC 4.1.3.40
   chorismate -> 4 Hydroxybenzoate + Pyruvate  (cytosol)
   Genes: ubiC [b4039]

111. 3 4 Dihydroxy 2 butanone 4 phosphate synthase, EC 4.1.99.12
   D Ribulose 5 phosphate -> 3 4 dihydroxy 2 butanone 4 phosphate + Formate + H  (cytosol)
   Genes: ribB [b3041]

112. riboflavin synthase, EC 2.5.1.78, 2.5.1.9
   4 1 D Ribitylamino 5 aminouracil + 3 4 dihydroxy 2 butanone 4 phosphate -> 6 7 Dimethyl 8 1 D ribityl lumazine + 2 H2O + Phosphate  (cytosol)
   Genes: ribC [b1662]

113. riboflavin synthase, EC 2.5.1.9
   2 6 7 Dimethyl 8 1 D ribityl lumazine -> 4 1 D Ribitylamino 5 aminouracil + Riboflavin  (cytosol)
   Genes: ribE [b0415]

114. flavin reductase, EC 1.5.1.30, 1.5.1.41
   H + Nicotinamide adenine dinucleotide phosphate reduced + Riboflavin -> NADP+ + Reduced riboflavin  (cytosol)
   Genes: (cysI [b2763] and cysJ [b2764]) or fre [b3844]

115. flavin reductase NAD, EC 1.5.1.36, 1.5.1.41
   H + Nicotinamide adenine dinucleotide reduced + Riboflavin -> NAD+ + Reduced riboflavin  (cytosol)
   Genes: fre [b3844]

116. riboflavin kinase, EC 2.7.1.26
   ATP + Riboflavin -> ADP + FMN + H  (cytosol)
   Genes: ribF [b0025]

117. FMN adenylyltransferase, EC 2.7.7.2
   ATP + FMN + H -> FAD + Diphosphate  (cytosol)
   Genes: ribF [b0025]

118. FMN reductase, EC 1.5.1.-, 1.5.1.36, 1.5.1.39
   FMN + H + Nicotinamide adenine dinucleotide reduced -> Reduced FMN + NAD+  (cytosol)
   Genes: ssuE [b0937] or fre [b3844]

119. FMN reductase, EC 1.5.1.-, 1.5.1.38, 1.5.1.39
   FMN + H + Nicotinamide adenine dinucleotide phosphate reduced -> Reduced FMN + NADP+  (cytosol)
   Genes: ssuE [b0937] or (cysI [b2763] and cysJ [b2764]) or fre [b3844]

120. 2 3 dihydroxybenzoylserine hydrolase
   2 3 dihydroxybenzoylserine + H2O -> 2 3 Dihydroxybenzoate + L Serine  (cytosol)

121. 2 3 dihydro 2 3 dihydroxybenzoate dehydrogenase, EC 1.3.1.28
   2 3 Dihydro 2 3 dihydroxybenzoate + NAD+ <-> 2 3 Dihydroxybenzoate + H + Nicotinamide adenine dinucleotide reduced  (cytosol)
   Genes: entA [b0596]

122. 2 3 dihydroxybenzoate adenylate synthase, EC 2.7.7.58
   2 3 Dihydroxybenzoate + ATP + H -> 2 3 Dihydroxybenzoyl adenylate + Diphosphate  (cytosol)
   Genes: entE [b0594]

123. enterochelin synthase
   3 2 3 Dihydroxybenzoyl adenylate + 3 L seryl AMP -> 6 AMP + Enterochelin + 9 H  (cytosol)
   Genes: entD [b0583]

124. L seryl adenylate synthase
   ATP + H + L Serine <-> Diphosphate + L seryl AMP  (cytosol)
   Genes: entF [b0586]

125. 1 Deoxy D xylulose kinase, EC 2.7.1
   ATP + 1 deoxy D xylulose -> ADP + 1 deoxy D xylulose 5 phosphate + H  (cytosol)
   Genes: xylB [b3564]

126. Erythrose 4 phosphate dehydrogenase, EC 1.2.1.72
   D Erythrose 4 phosphate + H2O + NAD+ <-> 4 Phospho D erythronate + 2 H + Nicotinamide adenine dinucleotide reduced  (cytosol)
   Genes: epd [b2927]

127. Erythronate 4 phosphate 4per dehydrogenase, EC 1.1.1.290
   4 Phospho D erythronate + NAD+ <-> H + Nicotinamide adenine dinucleotide reduced + 2 Oxo 3 hydroxy 4 phosphobutanoate  (cytosol)
   Genes: pdxB [b2320]

128. FAD reductase, EC 1.5.1.36, 1.5.1.37, 1.5.1.45
   FAD + H + Nicotinamide adenine dinucleotide reduced -> FADH2 + NAD+  (cytosol)
   Genes: fre [b3844]

129. FAD reductase, EC 1.5.1.30, 1.5.1.45
   FAD + H + Nicotinamide adenine dinucleotide phosphate reduced -> FADH2 + NADP+  (cytosol)
   Genes: cysI [b2763] and cysJ [b2764]

130. Fe III reduction
   FADH2 + 2 Fe3 -> FAD + 2 Fe2 + 2 H  (cytosol)
   Genes: fre [b3844]

131. GDP diphosphokinase, EC 2.7.6.5
   ATP + GDP -> AMP + H + Guanosine 3 5 bis diphosphate  (cytosol)
   Genes: relA [b2784] or spoT [b3650]

132. guanosine 3 5 bis diphosphate 3 diphosphatase, EC 3.1.7.2
   H2O + Guanosine 3 5 bis diphosphate -> GDP + Diphosphate  (cytosol)
   Genes: spoT [b3650]

133. glutathione hydralase periplasmic, EC 3.4.19, 3.4.19.13
   Reduced glutathione + H2O -> Cys Gly + L Glutamate  (periplasm)
   Genes: ggt [b3447]

134. GTP cyclohydrolase I, EC 3.5.4.16
   GTP + H2O -> 2 Amino 4 hydroxy 6 erythro 1 2 3 trihydroxypropyl dihydropteridine triphosphate + Formate + H  (cytosol)
   Genes: folE [b2153]

135. dihydroneopterin triphosphate 2 epimerase, EC 5.1.99.
   2 Amino 4 hydroxy 6 erythro 1 2 3 trihydroxypropyl dihydropteridine triphosphate <-> dihydromonapterin triphosphate  (cytosol)
   Genes: folX [b2303]

136. Dihydroneopterin triphosphate pyrophosphatase, EC 3.6.1.67
   2 Amino 4 hydroxy 6 erythro 1 2 3 trihydroxypropyl dihydropteridine triphosphate + H2O -> Dihydroneopterin monophosphate + H + Diphosphate  (cytosol)
   Genes: nudB [b1865] or mutT [b0099]

137. Dihydroneopterin monophosphate dephosphorylase, EC 3.6.1, 3.6.1.-
   Dihydroneopterin monophosphate + H2O -> Dihydroneopterin + Phosphate  (cytosol)

138. GTP cyclohydrolase II 25drapp, EC 3.5.4.25
   GTP + 3 H2O -> 2 5 Diamino 6 ribosylamino 4 3H pyrimidinone 5 phosphate + Formate + 2 H + Diphosphate  (cytosol)
   Genes: ribA [b1277]

139. diaminohydroxyphosphoribosylaminopryrimidine deaminase 25drapp, EC 3.5.4.26
   2 5 Diamino 6 ribosylamino 4 3H pyrimidinone 5 phosphate + H2O + H -> 5 Amino 6 5 phosphoribosylamino uracil + Ammonium  (cytosol)
   Genes: ribD [b0414]

140. 5 amino 6 5 phosphoribosylamino uracil reductase, EC 1.1.1.193
   5 Amino 6 5 phosphoribosylamino uracil + H + Nicotinamide adenine dinucleotide phosphate reduced -> 5 Amino 6 5 phosphoribitylamino uracil + NADP+  (cytosol)
   Genes: ribD [b0414]

141. pyrimidine phosphatase, EC 3.1.3.-, 3.1.3.104
   5 Amino 6 5 phosphoribitylamino uracil + H2O -> 4 1 D Ribitylamino 5 aminouracil + Phosphate  (cytosol)

142. GTP diphosphokinase, EC 2.7.6.5
   ATP + GTP -> AMP + Guanosine 3 diphosphate 5 triphosphate + H  (cytosol)
   Genes: relA [b2784]

143. guanosine 5 triphosphate 3 diphosphate diphosphatase, EC 3.6.1.11, 3.6.1.40
   Guanosine 3 diphosphate 5 triphosphate + H2O -> H + Phosphate + Guanosine 3 5 bis diphosphate  (cytosol)
   Genes: gpp [b3779]

144. hydroxyethylthiazole kinase, EC 2.7.1.50
   4 Methyl 5 2 hydroxyethyl thiazole + ATP -> 4 Methyl 5 2 phosphoethyl thiazole + ADP + H  (cytosol)
   Genes: thiM [b2104]

145. hydroxymethylpyrimidine kinase ATP, EC 2.7.1.49
   4 Amino 5 hydroxymethyl 2 methylpyrimidine + ATP -> 4 Amino 2 methyl 5 phosphomethylpyrimidine + ADP + H  (cytosol)
   Genes: thiD [b2103] or pdxK [b2418]

146. 6 hydroxymethyl dihydropterin pyrophosphokinase, EC 2.7.6.3
   6 hydroxymethyl dihydropterin + ATP -> 6 hydroxymethyl dihydropterin pyrophosphate + AMP + H  (cytosol)
   Genes: folK [b0142]

147. isochorismate synthase, EC 5.4.4.2
   chorismate <-> Isochorismate  (cytosol)
   Genes: menF [b2265]

148. isochorismatase, EC 3.3.2.1
   H2O + Isochorismate -> 2 3 Dihydro 2 3 dihydroxybenzoate + Pyruvate  (cytosol)
   Genes: entB [b0595]

149. 3 methyl 2 oxobutanoate hydroxymethyltransferase, EC 2.1.2.11
   3 Methyl 2 oxobutanoate + H2O + 5 10 Methylenetetrahydrofolate -> 2 Dehydropantoate + 5 6 7 8 Tetrahydrofolate  (cytosol)
   Genes: panB [b0134]

150. 2 dehydropantoate 2 reductase, EC 1.1.1.169
   2 Dehydropantoate + H + Nicotinamide adenine dinucleotide phosphate reduced -> NADP+ + R Pantoate  (cytosol)
   Genes: panE [b0425] or ilvC [b3774]

151. NAD diphosphatase, EC 3.6.1.22, 3.6.1.9
   H2O + NAD+ -> AMP + 2 H + NMN  (cytosol)
   Genes: ligA [b2411] or nudC [b3996]

152. nicotinamide nucleotide adenylyltransferase, EC 2.7.7.1, 2.7.7.18
   ATP + H + NMN -> NAD+ + Diphosphate  (cytosol)
   Genes: nadD [b0639] or nadR [b4390]

153. nicotinamide nucleotide amidase, EC 3.5.1.42
   H2O + NMN -> Ammonium + Nicotinate D ribonucleotide  (cytosol)

154. NMN nucleosidase, EC 3.2.2.14
   H2O + NMN -> H + Nicotinamide + alpha D Ribose 5 phosphate  (cytosol)

155. nicotinamidase, EC 3.5.1.19
   H2O + Nicotinamide -> Nicotinate + Ammonium  (cytosol)
   Genes: pncA [b1768]

156. NAD kinase, EC 2.7.1.23
   ATP + NAD+ -> ADP + H + NADP+  (cytosol)
   Genes: nadK [b2615]

157. NAD nucleosidase, EC 3.2.2.5, 3.2.2.6, 3.5.1.-
   H2O + NAD+ -> ADPribose + H + Nicotinamide  (cytosol)

158. NADP phosphatase, EC 3.1.3.-, 3.1.3.1, 3.1.3.2
   H2O + NADP+ -> NAD+ + Phosphate  (cytosol)

159. NAD synthase nh3, EC 6.3.1.5, 6.3.5.1
   ATP + Deamino NAD + Ammonium -> AMP + H + NAD+ + Diphosphate  (cytosol)
   Genes: nadE [b1740]

160. thiamine kinase, EC 2.7.1.89
   ATP + Thiamin -> ADP + H + Thiamin monophosphate  (cytosol)
   Genes: thiK [b1106]

Subsystem: Cofactor and Prosthetic Group Biosynthesis